# Propanoate metabolism - Campylobacter coli OR12
KEGG pathway ccoo00640
Organism: Campylobacter coli OR12 (Prokaryotes > Bacteria > Campylobacterota > Campylobacter)
Derived from the reference map by orthology, which does not show that the pathway is active here.
Class: Metabolism > Carbohydrate metabolism

Reactions
  Oxaloacetate + Propanoyl-CoA <=> 2-Methylcitrate. 2-Methylcitrate + CoA <=> Propanoyl-CoA + Oxaloacetate + H2O (R00931, EC 2.3.3.5). Catalysed by 2-methylcitrate synthase: prpC (ATE51_03682).
  2-Methylcitrate => (Z)-But-2-ene-1,2,3-tricarboxylate. 2-Methylcitrate <=> (Z)-But-2-ene-1,2,3-tricarboxylate + H2O (R04424, EC 4.2.1.79). Catalysed by 2-methylcitrate dehydratase: prpD (ATE51_03680).
  (Z)-But-2-ene-1,2,3-tricarboxylate <=> (2S,3R)-3-Hydroxybutane-1,2,3-tricarboxylate. (2S,3R)-3-Hydroxybutane-1,2,3-tricarboxylate <=> (Z)-But-2-ene-1,2,3-tricarboxylate + H2O (R04425, EC 4.2.1.99). Catalysed by aconitate hydratase 2 / 2-methylisocitrate dehydratase: acnB (ATE51_01972).
  (2S,3R)-3-Hydroxybutane-1,2,3-tricarboxylate <=> Succinate. (2S,3R)-3-Hydroxybutane-1,2,3-tricarboxylate <=> Pyruvate + Succinate (R00409, EC 4.1.3.30). Catalysed by methylisocitrate lyase: prpB (ATE51_03684).
  Propanoyl-CoA <=> Propionyladenylate. Propionyladenylate + CoA <=> AMP + Propanoyl-CoA (R00926, EC 6.2.1.1, 6.2.1.17). Catalysed by acetyl-CoA synthetase: acsA_1 (ATE51_00500); propionyl-CoA synthetase: acsA_2 (ATE51_03686).
  Propionyladenylate <=> Propanoate. ATP + Propanoate <=> Diphosphate + Propionyladenylate (R01354, EC 6.2.1.1, 6.2.1.17). Catalysed by acetyl-CoA synthetase: acsA_1; propionyl-CoA synthetase: acsA_2.
  Propanoyl phosphate <=> Propanoyl-CoA. Propanoyl-CoA + Orthophosphate <=> Propanoyl phosphate + CoA (R00921, EC 2.3.1.8). Catalysed by phosphate acetyltransferase: pta (ATE51_02244).
  Propanoate <=> Propanoyl phosphate. ATP + Propanoate <=> ADP + Propanoyl phosphate (R01353, EC 2.7.2.1). Catalysed by acetate kinase: ackA (ATE51_02242).
  Acetyl-CoA => Malonyl-CoA. ATP + Acetyl-CoA + HCO3- <=> ADP + Orthophosphate + Malonyl-CoA (R00742, EC 6.4.1.2). Catalysed by acetyl-CoA carboxylase, biotin carboxylase subunit: accC (ATE51_00984); acetyl-CoA carboxylase carboxyl transferase subunit alpha: accA (ATE51_03332); acetyl-CoA carboxylase carboxyl transferase subunit beta: accD (ATE51_04208); acetyl-CoA carboxylase biotin carboxyl carrier protein: accB (ATE51_00982).
  Succinate <=> Succinyl-CoA. ATP + Succinate + CoA <=> ADP + Orthophosphate + Succinyl-CoA (R00405, EC 6.2.1.5). Catalysed by succinyl-CoA synthetase alpha subunit: sucD (ATE51_03140); succinyl-CoA synthetase beta subunit: sucC (ATE51_03142).
  2-Hydroxybutanoic acid <=> 2-Oxobutanoate. 2-Hydroxybutanoic acid + NAD+ <=> 2-Oxobutanoate + NADH + H+ (R01000, EC 1.1.1.27). Catalysed by L-lactate dehydrogenase: ldh (ATE51_01268).

Compounds on the reference map, across all species
Acetyl-CoA; Succinate; Thiamin diphosphate; Malonyl-CoA; Succinyl-CoA; beta-Alanine; Propanoyl-CoA; 2-Oxobutanoate; Glycerone phosphate; Propanoate; (S)-Lactate; 3-Oxopropanoate; (S)-Lactaldehyde; Propanal; Acrylic acid; Methylglyoxal; Propane-1,2-diol; (S)-Methylmalonyl-CoA; Propynoate; Lactoyl-CoA; Propenoyl-CoA; 3-Hydroxypropanoate; (R)-Methylmalonyl-CoA; Methylmalonate; 2-Methylcitrate; beta-Alanyl-CoA; Propanoyl phosphate; (Z)-But-2-ene-1,2,3-tricarboxylate; (2S,3R)-3-Hydroxybutane-1,2,3-tricarboxylate; Hydroxyacetone; 3-Hydroxypropionyl-CoA; Propane-1-ol; Propionyladenylate; 2-Hydroxybutanoic acid; 3-Oxopropionyl-CoA; (S)-Methylmalonate semialdehyde; Enzyme N6-(lipoyl)lysine; Enzyme N6-(dihydrolipoyl)lysine; 2-(alpha-Hydroxypropyl)thiamine diphosphate; Enzyme N6-(S-propyldihydrolipoyl)lysine; 2-Methyl-trans-aconitate

Related pathways
  Glycolysis / Gluconeogenesis; Citrate cycle (TCA cycle); Glycine, serine and threonine metabolism; Cysteine and methionine metabolism; Valine, leucine and isoleucine degradation; beta-Alanine metabolism; Pyruvate metabolism; C5-Branched dibasic acid metabolism; Pantothenate and CoA biosynthesis
